One subsystem of Mycoplasmoidaceae_MAG_04__testmultiplegenomes_RAST_fbamodel_SEED_model (TheMEMOLab/SalmonMicrobialGenomeAtlas_SMGA), a genome-scale metabolic model of an organism or community that the file does not name: 3 reactions.
The model file names no subsystems; reactions are grouped by the subsystem or pathway that their identifiers have in BiGG, VMH, KEGG or MetaCyc, so a group may be only a fragment of its pathway.

reaction | equation | compartment | EC | gene rule | PMID
glutamate racemase | L-Glutamate → D-Glutamate | cytosol_0 | 5.1.1.3 | unknown gene | -
UDP-N-acetylmuramoyl-L-alanine:D-glutamate ligase(ADP-forming) | D-Glutamate + ATP + UDP-N-acetylmuramoyl-L-alanine → H+ + ADP + Phosphate + UDP-N-acetylmuramoyl-L-alanyl-D-glutamate | cytosol_0 | 6.3.2.9 | unknown gene | -
UDP-N-acetylmuramate:L-alanine ligase (ADP-forming) | L-Alanine + UDP-MurNAc + ATP → ADP + H+ + UDP-N-acetylmuramoyl-L-alanine + Phosphate | cytosol_0 | 6.3.2.8 | unknown gene | -

Subsystem: D-Glutamine and D-glutamate metabolism